Cardiolipin Biosynthesis CL(11:0/a-21:0/a-21:0/i-21:0) (SMP0186614)

Organism: Homo sapiens
Category: Metabolite Pathway / Metabolic

Reactions among these elements
1. Dihydroxyacetone phosphate + NADH => Glycerol 3-phosphate + NAD; enzyme: Glycerol-3-phosphate dehydrogenase [NAD(+)], cytoplasmic (GPD1)

Proteins
Glycerol-3-phosphate dehydrogenase [NAD(+)], cytoplasmic (GPD1, P21695); 1-Acyl-sn-glycerol-3-phosphate acyltransferase epsilon (AGPAT5, Q9NUQ2); Phosphatidate cytidylyltransferase 2 (CDS2, O95674); CDP-diacylglycerol--glycerol-3-phosphate 3-phosphatidyltransferase, mitochondrial (PGS1, Q32NB8); Phosphatidylglycerophosphatase and protein-tyrosine phosphatase 1 (PTPMT1, Q8WUK0); Cardiolipin synthase (CRLS1, Q9UJA2); Glycerol-3-phosphate acyltransferase

Genes in the diagram
GPAM

Metabolites
Anteisoheneicosanoyl-CoA; CDP-DG(a-21:0/i-21:0); Coenzyme A; Cytidine monophosphate; Cytidine triphosphate; Dihydroxyacetone phosphate; Glycerol 3-phosphate; Hydrogen Ion; NAD; NADH; PG(16:0/16:0); Phosphate; Pyrophosphate; Undecanoyl-CoA; Water

Summary
Cardiolipin (CL) is an important component of the inner mitochondrial membrane where it constitutes about 20% of the total lipid composition. It is essential for the optimal function of numerous enzymes that are involved in mitochondrial energy metabolism (Wikipedia). Cardiolipin biosynthesis occurs mainly in the mitochondria, but there also exists an alternative synthesis route for CDP-diacylglycerol that takes place in the endoplasmic reticulum. This second route may supplement this pathway. All membrane-localized enzymes are coloured dark green in the image. First, dihydroxyacetone phosphate (or glycerone phosphate) from glycolysis is used by the cytosolic enzyme glycerol-3-phosphate dehydrogenase [NAD(+)] to synthesize sn-glycerol 3-phosphate. Second, the mitochondrial outer membrane enzyme glycerol-3-phosphate acyltransferase esterifies an acyl-group to the sn-1 position of sn-glycerol 3-phosphate to form 1-acyl-sn-glycerol 3-phosphate (lysophosphatidic acid or LPA). Third, the enzyme 1-acyl-sn-glycerol-3-phosphate acyltransferase converts LPA into phosphatidic acid (PA or 1,2-diacyl-sn-glycerol 3-phosphate) by esterifying an acyl-group to the sn-2 position of the glycerol backbone. PA is then transferred to the inner mitochondrial membrane to continue cardiolipin synthesis. Fourth, magnesium-dependent phosphatidate cytidylyltransferase catalyzes the conversion of PA into CDP-diacylglycerol. Fifth, CDP-diacylglycerol--glycerol-3-phosphate 3-phosphatidyltransferase synthesizes phosphatidylglycerophosphate (PGP). Sixth, phosphatidylglycerophosphatase and protein-tyrosine phosphatase dephosphorylates PGP to form phosphatidylglycerol (PG). Last, cardiolipin synthase catalyzes the synthesis of cardiolipin by transferring a phosphatidyl group from a second CDP-diacylglycerol to PG. It requires a divalent metal cation cofactor.

References
PMID 16678169, PMID 21173190, PMID 22409430, PMID 16460752, PMID 24549054, PMID 7772607, PMID 14702039, PMID 17974005